One subsystem of AGORA2 Clostridium botulinum BKT015925, a genome-scale metabolic model of Clostridium botulinum BKT015925, version 2.01: 12 reactions and 15 genes.

- 5-amino-1-(5-phospho-D-ribosyl)imidazole-4-carboxylate + H+ → 5-amino-1-(5-phospho-D-ribosyl)imidazole + CO2 in the cytosol. 5aizc decarboxylase (EC 4.1.1.21), encoded by (unknown gene and CBC4_RS08750) or CBC4_RS08750.
- 5-Hydroxyisourate + H2O ⇌ 5-Hydroxy-2-oxo-4-ureido-2,5-dihydro-1H-imidazole-5-carboxylate + H+ in the cytosol. 5-Hydroxyisourate amidohydrolase, encoded by CBC4_RS10660 or WP_013726324.1.
- H2O + IMP → Inosine + phosphate in the cytosol. 5-Nucleotidase (IMP) (EC 3.1.3.5, 3.1.3.99), encoded by WP_013726500.1.
- Inosine + phosphate ⇌ Hypoxanthine + alpha-D-Ribose 1-phosphate in the cytosol. Purine-Nucleoside Phosphorylase (Inosine) (EC 2.4.2.1, 2.4.2.15), encoded by (CBC4_RS03410 or CBC4_RS08005) or (WP_013724884.1 or WP_013725802.1).
- Deoxyinosine + phosphate ⇌ 2-Deoxy-D-ribose 1-phosphate + Hypoxanthine in the cytosol. Purine-Nucleoside Phosphorylase (Deoxyinosine) (EC 2.4.2.1, 2.4.2.4), encoded by (CBC4_RS08005 or CBC4_RS03410) or (WP_013724884.1 or WP_013725802.1).
- 2-deoxyadenosine + phosphate ⇌ 2-Deoxy-D-ribose 1-phosphate + Adenine in the cytosol. Purine-Nucleoside Phosphorylase (Deoxyadenosine) (EC 2.4.2.1), encoded by (CBC4_RS08005 or CBC4_RS03410) or (WP_013724884.1 or WP_013725802.1).
- Deoxyguanosine + phosphate ⇌ 2-Deoxy-D-ribose 1-phosphate + Guanine in the cytosol. Purine-Nucleoside Phosphorylase (Deoxyguanosine) (EC 2.4.2.1, 2.4.2.4), encoded by (CBC4_RS03410 or CBC4_RS08005) or (WP_013725802.1 or WP_013724884.1).
- Guanosine + phosphate ⇌ Guanine + alpha-D-Ribose 1-phosphate in the cytosol. Purine-Nucleoside Phosphorylase (Guanosine) (EC 2.4.2.1, 2.4.2.15), encoded by (CBC4_RS03410 or CBC4_RS08005) or (WP_013725802.1 or WP_013724884.1).
- Nebularine + phosphate ⇌ Purine + alpha-D-Ribose 1-phosphate in the cytosol. Purine nucleoside:orthophosphate ribosyltransferase, encoded by WP_013725802.1 or WP_013724884.1.
- phosphate + Urate-3-ribonucleoside ⇌ alpha-D-Ribose 1-phosphate + Urate in the cytosol. Urate-3-ribonucleoside:orthophosphate D-ribosyltransferase, encoded by WP_013724885.1 or CBC4_RS03415.
- 5-Phospho-alpha-D-ribose 1-diphosphate + Xanthine → Diphosphate + Xanthosine 5-phosphate in the cytosol. xanthine phosphoribosyltransferase (EC 2.4.2.22, 2.4.2.8), encoded by 929506.3.2475.peg.
- Diphosphate + Xanthosine 5-phosphate ⇌ 5-Phospho-alpha-D-ribose 1-diphosphate + Xanthine in the cytosol. Xanthine phosphoribosyltransferase, reversible (EC 2.4.2.22, 2.4.2.8), encoded by (CBC4_RS00890 or CBC4_RS05180) or (WP_013726339.1 or CBC4_RS10730).

Subsystem: Purine catabolism